MetaCyc:pyrimidine ribonucleotides interconversion in an organism or community that the file does not name
Subsystem of Model Exported from COBRA Toolbox (emilpaulitz/PCM), a genome-scale metabolic model of an organism or community that the file does not name. It holds 4 reactions and 2 genes.

reaction | equation | compartment | EC | gene rule | PMID
ATP:UMP phosphotransferase | Adenosine 5-triphosphate + Uridine 5-phosphate <-> Adenosine 5-diphosphate + Uridine diphosphate | chloroplast | 2.7.4.14, 2.7.4.22 | At3g18680 | -
ATP:CMP phosphotransferase | Adenosine 5-triphosphate + Cytidine 5-monophosphate <-> Adenosine 5-diphosphate + CDP | chloroplast | 2.7.4.14, 2.7.4.25 | - | -
ATP:CDP phosphotransferase | Adenosine 5-triphosphate + CDP -> Adenosine 5-diphosphate + Cytidine triphosphate | chloroplast | 2.7.4.6 | ATAre_1_5G61000 | -
ATP:UDP phosphotransferase | Adenosine 5-triphosphate + Uridine diphosphate -> Adenosine 5-diphosphate + Uridine triphosphate | chloroplast | 2.7.4.6 | ATAre_1_5G61000 | -